Fatty acid metabolism - Fictibacillus phosphorivorans
KEGG pathway fpn01212
Organism: Fictibacillus phosphorivorans (Prokaryotes > Bacteria > Bacilli > Fictibacillus)
Genes are placed on KEGG's reference pathway by orthology. The organism may not use every step.
Class: Pathway map

## Fatty acid biosynthesis, elongation (module M00083, complete in this genome)
Step 1: Acetyl-[acyl-carrier protein] + Malonyl-[acyl-carrier protein] => Acetoacetyl-[acp]. Acetyl-[acyl-carrier protein] + Malonyl-[acyl-carrier protein] <=> Acetoacetyl-[acp] + CO2 + Acyl-carrier protein (R04355, EC 2.3.1.179). Catalysed by 3-oxoacyl-[acyl-carrier-protein] synthase II: ABE65_007440, ABE65_012045.
Step 2: Acetoacetyl-[acp] => (3R)-3-Hydroxybutanoyl-[acyl-carrier protein]. (3R)-3-Hydroxybutanoyl-[acyl-carrier protein] + NADP+ <=> Acetoacetyl-[acp] + NADPH + H+ (R04533, EC 1.1.1.100). Catalysed by 3-oxoacyl-[acyl-carrier protein] reductase: ABE65_002575, ABE65_007185, ABE65_008465, fabG (ABE65_008985).
Step 3: (3R)-3-Hydroxybutanoyl-[acyl-carrier protein] => But-2-enoyl-[acyl-carrier protein]. (3R)-3-Hydroxybutanoyl-[acyl-carrier protein] <=> But-2-enoyl-[acyl-carrier protein] + H2O (R04428, EC 4.2.1.59). Catalysed by 3-hydroxyacyl-[acyl-carrier-protein] dehydratase: ABE65_019835.
Step 4: But-2-enoyl-[acyl-carrier protein] => Butyryl-[acp]. Butyryl-[acp] + NAD+ <=> But-2-enoyl-[acyl-carrier protein] + NADH + H+ (R04429, EC 1.3.1.9). Catalysed by enoyl-[acyl-carrier protein] reductase I: ABE65_007600; enoyl-[acyl-carrier protein] reductase II: ABE65_003835. Alternatively: Butyryl-[acp] + NADP+ <=> But-2-enoyl-[acyl-carrier protein] + NADPH + H+ (R04430, EC 1.3.1.10). Catalysed by enoyl-[acyl-carrier protein] reductase I: ABE65_007600.
Step 5: Butyryl-[acp] + Malonyl-[acyl-carrier protein] => 3-Oxohexanoyl-[acp]. Butyryl-[acp] + Malonyl-[acyl-carrier protein] <=> 3-Oxohexanoyl-[acp] + CO2 + Acyl-carrier protein (R04952, EC 2.3.1.179). Catalysed by 3-oxoacyl-[acyl-carrier-protein] synthase II: ABE65_007440, ABE65_012045.
Step 6: 3-Oxohexanoyl-[acp] => (3R)-3-Hydroxyhexanoyl-[acyl-carrier protein]. (3R)-3-Hydroxyhexanoyl-[acyl-carrier protein] + NADP+ <=> 3-Oxohexanoyl-[acp] + NADPH + H+ (R04953, EC 1.1.1.100). Catalysed by 3-oxoacyl-[acyl-carrier protein] reductase: ABE65_002575, ABE65_007185, ABE65_008465, fabG.
Step 7: (3R)-3-Hydroxyhexanoyl-[acyl-carrier protein] => trans-Hex-2-enoyl-[acp]. (3R)-3-Hydroxyhexanoyl-[acyl-carrier protein] <=> trans-Hex-2-enoyl-[acp] + H2O (R04954, EC 4.2.1.59). Catalysed by 3-hydroxyacyl-[acyl-carrier-protein] dehydratase: ABE65_019835.
Step 8: trans-Hex-2-enoyl-[acp] => Hexanoyl-[acp]. Hexanoyl-[acp] + NAD+ <=> trans-Hex-2-enoyl-[acp] + NADH + H+ (R04955, EC 1.3.1.9). Catalysed by enoyl-[acyl-carrier protein] reductase I: ABE65_007600; enoyl-[acyl-carrier protein] reductase II: ABE65_003835. Alternatively: Hexanoyl-[acp] + NADP+ <=> trans-Hex-2-enoyl-[acp] + NADPH + H+ (R04956, EC 1.3.1.10). Catalysed by enoyl-[acyl-carrier protein] reductase I: ABE65_007600.
Step 9: Hexanoyl-[acp] + Malonyl-[acyl-carrier protein] => 3-Oxooctanoyl-[acp]. Hexanoyl-[acp] + Malonyl-[acyl-carrier protein] <=> 3-Oxooctanoyl-[acp] + CO2 + Acyl-carrier protein (R04957, EC 2.3.1.179). Catalysed by 3-oxoacyl-[acyl-carrier-protein] synthase II: ABE65_007440, ABE65_012045.
Step 10: 3-Oxooctanoyl-[acp] => (3R)-3-Hydroxyoctanoyl-[acyl-carrier protein]. (3R)-3-Hydroxyoctanoyl-[acyl-carrier protein] + NADP+ <=> 3-Oxooctanoyl-[acp] + NADPH + H+ (R04536, EC 1.1.1.100). Catalysed by 3-oxoacyl-[acyl-carrier protein] reductase: ABE65_002575, ABE65_007185, ABE65_008465, fabG.
Step 11: (3R)-3-Hydroxyoctanoyl-[acyl-carrier protein] => trans-Oct-2-enoyl-[acp]. (3R)-3-Hydroxyoctanoyl-[acyl-carrier protein] <=> trans-Oct-2-enoyl-[acp] + H2O (R04537, EC 4.2.1.59). Catalysed by 3-hydroxyacyl-[acyl-carrier-protein] dehydratase: ABE65_019835.
Step 12: trans-Oct-2-enoyl-[acp] => Octanoyl-[acp]. Octanoyl-[acp] + NAD+ <=> trans-Oct-2-enoyl-[acp] + NADH + H+ (R04958, EC 1.3.1.9). Catalysed by enoyl-[acyl-carrier protein] reductase I: ABE65_007600; enoyl-[acyl-carrier protein] reductase II: ABE65_003835. Alternatively: Octanoyl-[acp] + NADP+ <=> trans-Oct-2-enoyl-[acp] + NADPH + H+ (R04959, EC 1.3.1.10). Catalysed by enoyl-[acyl-carrier protein] reductase I: ABE65_007600.
Step 13: Octanoyl-[acp] + Malonyl-[acyl-carrier protein] => 3-Oxodecanoyl-[acp]. Octanoyl-[acp] + Malonyl-[acyl-carrier protein] <=> 3-Oxodecanoyl-[acp] + CO2 + Acyl-carrier protein (R04960, EC 2.3.1.179). Catalysed by 3-oxoacyl-[acyl-carrier-protein] synthase II: ABE65_007440, ABE65_012045.
Step 14: 3-Oxodecanoyl-[acp] => (3R)-3-Hydroxydecanoyl-[acyl-carrier protein]. (3R)-3-Hydroxydecanoyl-[acyl-carrier protein] + NADP+ <=> 3-Oxodecanoyl-[acp] + NADPH (R04534, EC 1.1.1.100). Catalysed by 3-oxoacyl-[acyl-carrier protein] reductase: ABE65_002575, ABE65_007185, ABE65_008465, fabG.
Step 15: (3R)-3-Hydroxydecanoyl-[acyl-carrier protein] => trans-Dec-2-enoyl-[acp]. (3R)-3-Hydroxydecanoyl-[acyl-carrier protein] <=> trans-Dec-2-enoyl-[acp] + H2O (R04535, EC 4.2.1.59). Catalysed by 3-hydroxyacyl-[acyl-carrier-protein] dehydratase: ABE65_019835.
Step 16: trans-Dec-2-enoyl-[acp] => Decanoyl-[acp]. Decanoyl-[acp] + NAD+ <=> trans-Dec-2-enoyl-[acp] + NADH + H+ (R04961, EC 1.3.1.9). Catalysed by enoyl-[acyl-carrier protein] reductase I: ABE65_007600; enoyl-[acyl-carrier protein] reductase II: ABE65_003835. Alternatively: Decanoyl-[acp] + NADP+ <=> trans-Dec-2-enoyl-[acp] + NADPH + H+ (R04962, EC 1.3.1.10). Catalysed by enoyl-[acyl-carrier protein] reductase I: ABE65_007600.
Step 17: Decanoyl-[acp] + Malonyl-[acyl-carrier protein] => 3-Oxododecanoyl-[acp]. Decanoyl-[acp] + Malonyl-[acyl-carrier protein] <=> 3-Oxododecanoyl-[acp] + CO2 + Acyl-carrier protein (R04963, EC 2.3.1.179). Catalysed by 3-oxoacyl-[acyl-carrier-protein] synthase II: ABE65_007440, ABE65_012045.
Step 18: 3-Oxododecanoyl-[acp] => (3R)-3-Hydroxydodecanoyl-[acyl-carrier protein]. (3R)-3-Hydroxydodecanoyl-[acyl-carrier protein] + NADP+ <=> 3-Oxododecanoyl-[acp] + NADPH + H+ (R04964, EC 1.1.1.100). Catalysed by 3-oxoacyl-[acyl-carrier protein] reductase: ABE65_002575, ABE65_007185, ABE65_008465, fabG.
Step 19: (3R)-3-Hydroxydodecanoyl-[acyl-carrier protein] => trans-Dodec-2-enoyl-[acp]. (3R)-3-Hydroxydodecanoyl-[acyl-carrier protein] <=> trans-Dodec-2-enoyl-[acp] + H2O (R04965, EC 4.2.1.59). Catalysed by 3-hydroxyacyl-[acyl-carrier-protein] dehydratase: ABE65_019835.
Step 20: trans-Dodec-2-enoyl-[acp] => Dodecanoyl-[acyl-carrier protein]. Dodecanoyl-[acyl-carrier protein] + NAD+ <=> trans-Dodec-2-enoyl-[acp] + NADH + H+ (R04724, EC 1.3.1.9). Catalysed by enoyl-[acyl-carrier protein] reductase I: ABE65_007600; enoyl-[acyl-carrier protein] reductase II: ABE65_003835. Alternatively: Dodecanoyl-[acyl-carrier protein] + NADP+ <=> trans-Dodec-2-enoyl-[acp] + NADPH + H+ (R04725, EC 1.3.1.10). Catalysed by enoyl-[acyl-carrier protein] reductase I: ABE65_007600.
Step 21: Dodecanoyl-[acyl-carrier protein] + Malonyl-[acyl-carrier protein] => 3-Oxotetradecanoyl-[acp]. Dodecanoyl-[acyl-carrier protein] + Malonyl-[acyl-carrier protein] <=> 3-Oxotetradecanoyl-[acp] + CO2 + Acyl-carrier protein (R04726, EC 2.3.1.179). Catalysed by 3-oxoacyl-[acyl-carrier-protein] synthase II: ABE65_007440, ABE65_012045.
Step 22: 3-Oxotetradecanoyl-[acp] => (3R)-3-Hydroxytetradecanoyl-[acyl-carrier protein]. (3R)-3-Hydroxytetradecanoyl-[acyl-carrier protein] + NADP+ <=> 3-Oxotetradecanoyl-[acp] + NADPH + H+ (R04566, EC 1.1.1.100). Catalysed by 3-oxoacyl-[acyl-carrier protein] reductase: ABE65_002575, ABE65_007185, ABE65_008465, fabG.
Step 23: (3R)-3-Hydroxytetradecanoyl-[acyl-carrier protein] => trans-Tetradec-2-enoyl-[acp]. (3R)-3-Hydroxytetradecanoyl-[acyl-carrier protein] <=> trans-Tetradec-2-enoyl-[acp] + H2O (R04568, EC 4.2.1.59). Catalysed by 3-hydroxyacyl-[acyl-carrier-protein] dehydratase: ABE65_019835.
Step 24: trans-Tetradec-2-enoyl-[acp] => Tetradecanoyl-[acp]. Tetradecanoyl-[acp] + NAD+ <=> trans-Tetradec-2-enoyl-[acp] + NADH + H+ (R04966, EC 1.3.1.9). Catalysed by enoyl-[acyl-carrier protein] reductase I: ABE65_007600; enoyl-[acyl-carrier protein] reductase II: ABE65_003835. Alternatively: Tetradecanoyl-[acp] + NADP+ <=> trans-Tetradec-2-enoyl-[acp] + NADPH + H+ (R04967, EC 1.3.1.10). Catalysed by enoyl-[acyl-carrier protein] reductase I: ABE65_007600.
Step 25: Tetradecanoyl-[acp] + Malonyl-[acyl-carrier protein] => 3-Oxohexadecanoyl-[acp]. Tetradecanoyl-[acp] + Malonyl-[acyl-carrier protein] <=> 3-Oxohexadecanoyl-[acp] + CO2 + Acyl-carrier protein (R04968, EC 2.3.1.179). Catalysed by 3-oxoacyl-[acyl-carrier-protein] synthase II: ABE65_007440, ABE65_012045.
Step 26: 3-Oxohexadecanoyl-[acp] => (3R)-3-Hydroxypalmitoyl-[acyl-carrier protein]. (3R)-3-Hydroxypalmitoyl-[acyl-carrier protein] + NADP+ <=> 3-Oxohexadecanoyl-[acp] + NADPH + H+ (R04543, EC 1.1.1.100). Catalysed by 3-oxoacyl-[acyl-carrier protein] reductase: ABE65_002575, ABE65_007185, ABE65_008465, fabG.
Step 27: (3R)-3-Hydroxypalmitoyl-[acyl-carrier protein] => trans-Hexadec-2-enoyl-[acp]. (3R)-3-Hydroxypalmitoyl-[acyl-carrier protein] <=> trans-Hexadec-2-enoyl-[acp] + H2O (R04544, EC 4.2.1.59). Catalysed by 3-hydroxyacyl-[acyl-carrier-protein] dehydratase: ABE65_019835.
Step 28: trans-Hexadec-2-enoyl-[acp] => Hexadecanoyl-[acp]. Hexadecanoyl-[acp] + NAD+ <=> trans-Hexadec-2-enoyl-[acp] + NADH + H+ (R04969, EC 1.3.1.9). Catalysed by enoyl-[acyl-carrier protein] reductase I: ABE65_007600; enoyl-[acyl-carrier protein] reductase II: ABE65_003835. Alternatively: Hexadecanoyl-[acp] + NADP+ <=> trans-Hexadec-2-enoyl-[acp] + NADPH + H+ (R04970, EC 1.3.1.10). Catalysed by enoyl-[acyl-carrier protein] reductase I: ABE65_007600.

## Fatty acid biosynthesis, initiation (module M00082, complete in this genome)
Step 1: Acetyl-CoA => Malonyl-CoA. ATP + Acetyl-CoA + HCO3- <=> ADP + Orthophosphate + Malonyl-CoA (R00742, EC 6.4.1.2). Catalysed by acetyl-CoA carboxylase, biotin carboxylase subunit: ABE65_008095, ABE65_013810; acetyl-CoA carboxylase carboxyl transferase subunit alpha: ABE65_015520; acetyl-CoA carboxylase carboxyl transferase subunit beta: ABE65_015525; acetyl-CoA carboxylase biotin carboxyl carrier protein: ABE65_008100, ABE65_013815.
Step 2: Malonyl-CoA => Malonyl-[acyl-carrier protein]. Malonyl-CoA + Acyl-carrier protein <=> CoA + Malonyl-[acyl-carrier protein] (R01626, EC 2.3.1.39). Catalysed by [acyl-carrier-protein] S-malonyltransferase: ABE65_008460.
Step 3: From the substrate of step 1: Acetyl-CoA => Acetyl-[acyl-carrier protein]. Reaction R01624. No gene is listed for this step.
Step 4: Acetyl-[acyl-carrier protein] + Malonyl-[acyl-carrier protein] => Acetoacetyl-[acp]. Reaction R04355 (ABE65_007440, ABE65_012045), as in step 1 of module M00083.
* Alternative to steps 3-4: Acetyl-CoA + Malonyl-[acyl-carrier protein] => Acetoacetyl-[acp]. Acetyl-CoA + Malonyl-[acyl-carrier protein] <=> Acetoacetyl-[acp] + CoA + CO2 (R10707, EC 2.3.1.180). Catalysed by 3-oxoacyl-[acyl-carrier-protein] synthase III: ABE65_007435.

## beta-Oxidation (module M00087, partly present)
Step 1: Palmitoyl-CoA => trans-Hexadec-2-enoyl-CoA. Reaction R01279. No gene is listed for this step.
Step 2: trans-Hexadec-2-enoyl-CoA <=> (S)-3-Hydroxyhexadecanoyl-CoA. (S)-3-Hydroxyhexadecanoyl-CoA <=> trans-Hexadec-2-enoyl-CoA + H2O (R04738, EC 4.2.1.17). Catalysed by enoyl-CoA hydratase: ABE65_003795; enoyl-CoA hydratase: ABE65_015285.
Step 3: (S)-3-Hydroxyhexadecanoyl-CoA <=> 3-Oxopalmitoyl-CoA. (S)-3-Hydroxyhexadecanoyl-CoA + NAD+ <=> 3-Oxopalmitoyl-CoA + NADH + H+ (R04737, EC 1.1.1.35). Catalysed by 3-hydroxyacyl-CoA dehydrogenase: ABE65_016815.
Step 4: 3-Oxopalmitoyl-CoA <=> Tetradecanoyl-CoA + Acetyl-CoA. Tetradecanoyl-CoA + Acetyl-CoA <=> CoA + 3-Oxopalmitoyl-CoA (R03991, EC 2.3.1.16). Catalysed by acetyl-CoA acyltransferase: ABE65_016810.
Step 5: Tetradecanoyl-CoA => trans-Tetradec-2-enoyl-CoA. Reaction R03990. No gene is listed for this step.
Step 6: trans-Tetradec-2-enoyl-CoA <=> (S)-3-Hydroxytetradecanoyl-CoA. (S)-3-Hydroxytetradecanoyl-CoA <=> trans-Tetradec-2-enoyl-CoA + H2O (R04740, EC 4.2.1.17). Catalysed by enoyl-CoA hydratase: ABE65_003795; enoyl-CoA hydratase: ABE65_015285.
Step 7: (S)-3-Hydroxytetradecanoyl-CoA <=> 3-Oxotetradecanoyl-CoA. (S)-3-Hydroxytetradecanoyl-CoA + NAD+ <=> 3-Oxotetradecanoyl-CoA + NADH (R04739, EC 1.1.1.35). Catalysed by 3-hydroxyacyl-CoA dehydrogenase: ABE65_016815.
Step 8: 3-Oxotetradecanoyl-CoA <=> Lauroyl-CoA + Acetyl-CoA. Lauroyl-CoA + Acetyl-CoA <=> CoA + 3-Oxotetradecanoyl-CoA (R03858, EC 2.3.1.16). Catalysed by acetyl-CoA acyltransferase: ABE65_016810.
Step 9: Lauroyl-CoA => 2-trans-Dodecenoyl-CoA. Reaction R03857. No gene is listed for this step.
Step 10: 2-trans-Dodecenoyl-CoA <=> (S)-3-Hydroxydodecanoyl-CoA. (S)-3-Hydroxydodecanoyl-CoA <=> 2-trans-Dodecenoyl-CoA + H2O (R04170, EC 4.2.1.17). Catalysed by enoyl-CoA hydratase: ABE65_003795; enoyl-CoA hydratase: ABE65_015285.
Step 11: (S)-3-Hydroxydodecanoyl-CoA <=> 3-Oxododecanoyl-CoA. (S)-3-Hydroxydodecanoyl-CoA + NAD+ <=> 3-Oxododecanoyl-CoA + NADH + H+ (R04741, EC 1.1.1.35). Catalysed by 3-hydroxyacyl-CoA dehydrogenase: ABE65_016815.
Step 12: 3-Oxododecanoyl-CoA <=> Decanoyl-CoA + Acetyl-CoA. Decanoyl-CoA + Acetyl-CoA <=> CoA + 3-Oxododecanoyl-CoA (R04742, EC 2.3.1.16). Catalysed by acetyl-CoA acyltransferase: ABE65_016810.
Step 13: Decanoyl-CoA => trans-Dec-2-enoyl-CoA. Reaction R04754. No gene is listed for this step.
Step 14: trans-Dec-2-enoyl-CoA <=> (S)-Hydroxydecanoyl-CoA. (S)-Hydroxydecanoyl-CoA <=> trans-Dec-2-enoyl-CoA + H2O (R04744, EC 4.2.1.17). Catalysed by enoyl-CoA hydratase: ABE65_003795; enoyl-CoA hydratase: ABE65_015285.
Step 15: (S)-Hydroxydecanoyl-CoA <=> 3-Oxodecanoyl-CoA. (S)-Hydroxydecanoyl-CoA + NAD+ <=> 3-Oxodecanoyl-CoA + NADH + H+ (R04743, EC 1.1.1.35). Catalysed by 3-hydroxyacyl-CoA dehydrogenase: ABE65_016815.
Step 16: 3-Oxodecanoyl-CoA <=> Octanoyl-CoA + Acetyl-CoA. Octanoyl-CoA + Acetyl-CoA <=> CoA + 3-Oxodecanoyl-CoA (R03778, EC 2.3.1.16). Catalysed by acetyl-CoA acyltransferase: ABE65_016810.
Step 17: Octanoyl-CoA => trans-Oct-2-enoyl-CoA. Reaction R03777. No gene is listed for this step.
Step 18: trans-Oct-2-enoyl-CoA <=> (S)-3-Hydroxyoctanoyl-CoA. (S)-3-Hydroxyoctanoyl-CoA <=> trans-Oct-2-enoyl-CoA + H2O (R04746, EC 4.2.1.17). Catalysed by enoyl-CoA hydratase: ABE65_003795; enoyl-CoA hydratase: ABE65_015285.
Step 19: (S)-3-Hydroxyoctanoyl-CoA <=> 3-Oxooctanoyl-CoA. (S)-3-Hydroxyoctanoyl-CoA + NAD+ <=> 3-Oxooctanoyl-CoA + NADH + H+ (R04745, EC 1.1.1.35). Catalysed by 3-hydroxyacyl-CoA dehydrogenase: ABE65_016815.
Step 20: 3-Oxooctanoyl-CoA <=> Hexanoyl-CoA + Acetyl-CoA. Hexanoyl-CoA + Acetyl-CoA <=> CoA + 3-Oxooctanoyl-CoA (R04747, EC 2.3.1.16). Catalysed by acetyl-CoA acyltransferase: ABE65_016810.
Step 21: Hexanoyl-CoA => trans-Hex-2-enoyl-CoA. Hexanoyl-CoA + FAD <=> trans-Hex-2-enoyl-CoA + FADH2 (R04751, EC 1.3.8.1). Catalysed by butyryl-CoA dehydrogenase: ABE65_020280.
Step 22: trans-Hex-2-enoyl-CoA <=> (S)-Hydroxyhexanoyl-CoA. (S)-Hydroxyhexanoyl-CoA <=> trans-Hex-2-enoyl-CoA + H2O (R04749, EC 4.2.1.17). Catalysed by enoyl-CoA hydratase: ABE65_003795.
Step 23: (S)-Hydroxyhexanoyl-CoA <=> 3-Oxohexanoyl-CoA. (S)-Hydroxyhexanoyl-CoA + NAD+ <=> 3-Oxohexanoyl-CoA + NADH + H+ (R04748, EC 1.1.1.35). Catalysed by 3-hydroxyacyl-CoA dehydrogenase: ABE65_016815.
Step 24: 3-Oxohexanoyl-CoA <=> Butanoyl-CoA + Acetyl-CoA. Acetyl-CoA + Butanoyl-CoA <=> CoA + 3-Oxohexanoyl-CoA (R01177, EC 2.3.1.16, 2.3.1.9). Catalysed by acetyl-CoA C-acetyltransferase: ABE65_013525, ABE65_020295; acetyl-CoA acyltransferase: ABE65_016810.
Step 25: Butanoyl-CoA <=> Crotonoyl-CoA. Butanoyl-CoA + FAD <=> FADH2 + Crotonoyl-CoA (R01175, EC 1.3.8.1). Catalysed by butyryl-CoA dehydrogenase: ABE65_020280.
Step 26: Crotonoyl-CoA <=> (S)-3-Hydroxybutanoyl-CoA. (S)-3-Hydroxybutanoyl-CoA <=> Crotonoyl-CoA + H2O (R03026, EC 4.2.1.17). Catalysed by enoyl-CoA hydratase: ABE65_003795; enoyl-CoA hydratase: ABE65_015285.
Step 27: (S)-3-Hydroxybutanoyl-CoA <=> Acetoacetyl-CoA. (S)-3-Hydroxybutanoyl-CoA + NAD+ <=> Acetoacetyl-CoA + NADH + H+ (R01975, EC 1.1.1.35). Catalysed by 3-hydroxyacyl-CoA dehydrogenase: ABE65_016815.
Step 28: Acetoacetyl-CoA <=> Acetyl-CoA. 2 Acetyl-CoA <=> CoA + Acetoacetyl-CoA (R00238, EC 2.3.1.16, 2.3.1.9). Catalysed by acetyl-CoA C-acetyltransferase: ABE65_013525, ABE65_020295; acetyl-CoA acyltransferase: ABE65_016810.

## Further reactions
* Hexadecanoic acid => Palmitoyl-CoA. ATP + Hexadecanoic acid + CoA <=> AMP + Palmitoyl-CoA + Diphosphate (R01280, EC 6.2.1.3). Catalysed by long-chain-fatty-acid---CoA ligase: ABE65_001570, ABE65_015295.
* Hexadecanoyl-[acp] => 3-Oxostearoyl-[acp]. Hexadecanoyl-[acp] + Malonyl-[acyl-carrier protein] <=> 3-Oxostearoyl-[acp] + Acyl-carrier protein + CO2 (R07762, EC 2.3.1.179). Catalysed by 3-oxoacyl-[acyl-carrier-protein] synthase II: ABE65_007440, ABE65_012045.
* 3-Oxostearoyl-[acp] => (3R)-3-Hydroxyoctadecanoyl-[acyl-carrier protein]. 3-Oxostearoyl-[acp] + NADPH + H+ <=> (3R)-3-Hydroxyoctadecanoyl-[acyl-carrier protein] + NADP+ (R07763, EC 1.1.1.100). Catalysed by 3-oxoacyl-[acyl-carrier protein] reductase: ABE65_002575, ABE65_007185, ABE65_008465, fabG.
* (3R)-3-Hydroxyoctadecanoyl-[acyl-carrier protein] => (2E)-Octadecenoyl-[acp]. (3R)-3-Hydroxyoctadecanoyl-[acyl-carrier protein] <=> (2E)-Octadecenoyl-[acp] + H2O (R07764, EC 2.3.1.-, 4.2.1.-). Catalysed by 3-hydroxyacyl-[acyl-carrier-protein] dehydratase: ABE65_019835.
* (2E)-Octadecenoyl-[acp] => Octadecanoyl-[acyl-carrier protein]. (2E)-Octadecenoyl-[acp] + NADH + H+ <=> Octadecanoyl-[acyl-carrier protein] + NAD+ (R07765, EC 1.3.1.9). Catalysed by enoyl-[acyl-carrier protein] reductase I: ABE65_007600; enoyl-[acyl-carrier protein] reductase II: ABE65_003835.

## Modules complete in this genome
* beta-Oxidation, acyl-CoA synthesis (M00086)
* Fatty acid biosynthesis, initiation (M00082)
* Fatty acid biosynthesis, elongation (M00083)
